Pyruvate metabolism in Lacticaseibacillus casei 12A
Subsystem of Lactobacillus casei 12A (Tjmoutinho/Lactobacillus), a genome-scale metabolic model of Lacticaseibacillus casei 12A. It holds 11 reactions and 20 genes.
The model file names no subsystems; reactions are grouped by the subsystem or pathway that their identifiers have in BiGG, VMH, KEGG or MetaCyc, so a group may be only a fragment of its pathway.

1. (R)-Lactate:ferricytochrome-c 2-oxidoreductase, EC 1.1.2.4
   2 Cytochrome c3+ + D-Lactate <=> Pyruvate + 2 H+ + 2 Cytochrome c2+  (cytosol)
   Genes: 1051650_._4_._peg_._109 or 1051650_._4_._peg_._2085

2. Pyruvate:oxygen 2-oxidoreductase (phosphorylating), EC 1.2.3.3
   O2 + Phosphate + Pyruvate + H+ => CO2 + H2O2 + Acetylphosphate  (cytosol)
   Genes: 1051650_._4_._peg_._1647 or 1051650_._4_._peg_._2070

3. (R)-Lactate:NAD+ oxidoreductase, EC 1.1.1.28
   NAD + D-Lactate <=> NADH + Pyruvate + H+  (cytosol)
   Genes: (1051650_._4_._peg_._109 or 1051650_._4_._peg_._2085) or (1051650_._4_._peg_._109 or 1051650_._4_._peg_._2085)

4. (S)-Lactate:ferricytochrome-c 2-oxidoreductase, EC 1.1.2.3
   2 Cytochrome c3+ + L-Lactate <=> Pyruvate + 2 H+ + 2 Cytochrome c2+  (cytosol)
   Genes: 1051650_._4_._peg_._1258 or 1051650_._4_._peg_._2446 or 1051650_._4_._peg_._2504 or 1051650_._4_._peg_._501

5. ATP:pyruvate,phosphate phosphotransferase, EC 2.7.9.1
   ATP + Phosphate + Pyruvate <=> PPi + AMP + Phosphoenolpyruvate + 2 H+  (cytosol)
   Genes: 1051650_._4_._peg_._2265

6. Acetyl-CoA:formate C-acetyltransferase, EC 2.3.1.54
   Acetyl-CoA + Formate <=> CoA + Pyruvate  (cytosol)
   Genes: 1051650_._4_._peg_._1357 or 1051650_._4_._peg_._1359

7. oxaloacetate carboxy-lyase (pyruvate-forming), EC 1.1.1.38, 1.1.1.40, 4.1.1.112
   Oxaloacetate + H+ => CO2 + Pyruvate  (cytosol)
   Genes: 1051650_._4_._peg_._1700 or 1051650_._4_._peg_._1708 or 1051650_._4_._peg_._1707 or 1051650_._4_._peg_._1446

8. (S)-lactaldehyde:NAD+ oxidoreductase, EC 1.2.1.-, 1.2.1.21, 1.2.1.22
   H2O + NAD + L-Lactaldehyde <=> NADH + 2 H+ + L-Lactate  (cytosol)
   Genes: 1051650_._4_._peg_._2340

9. (S)-lactate acetaldehyde-lyase (formate-forming), EC 4.1.2.36
   L-Lactate <=> Formate + Acetaldehyde  (cytosol)
   Genes: 1051650_._4_._peg_._248 or 1051650_._4_._peg_._2880

10. (S)-malate:NAD+ oxidoreductase (decarboxylating), EC 1.1.1.38, 1.1.1.39
   NAD + L-Malate => NADH + CO2 + Pyruvate  (cytosol)
   Genes: 1051650_._4_._peg_._614

11. (S)-Malate:NADP+ oxidoreductase(oxaloacetate-decarboxylating), EC 1.1.1.40
   NADP + L-Malate => NADPH + CO2 + Pyruvate  (cytosol)
   Genes: 1051650_._4_._peg_._2810

Genes: 1051650_._4_._peg_._1647, 1051650_._4_._peg_._2070, 1051650_._4_._peg_._109, 1051650_._4_._peg_._2085, 1051650_._4_._peg_._1700, 1051650_._4_._peg_._1708, 1051650_._4_._peg_._1707, 1051650_._4_._peg_._1446, 1051650_._4_._peg_._1258, 1051650_._4_._peg_._2446, 1051650_._4_._peg_._2504, 1051650_._4_._peg_._501, 1051650_._4_._peg_._2340, 1051650_._4_._peg_._2265, 1051650_._4_._peg_._614, 1051650_._4_._peg_._2810, 1051650_._4_._peg_._248, 1051650_._4_._peg_._2880, 1051650_._4_._peg_._1357, 1051650_._4_._peg_._1359